C_beijerinckii_791 (DriesClose/Validation-PaRMMoSaHN): fatty acid beta-oxidation I
Organism: an organism or community that the file does not name
60 reactions and 8 genes.

1. Succinyl-CoA:acetyl-CoA C-acyltransferase, EC 2.3.1.9, 2.3.1.16
   CoA + 3-Oxoadipyl-CoA -> Acetyl-CoA + Succinyl-CoA  (cytosol)
   Genes: HFBJIN_02335 or HFBJIN_18645

2. acetyl-CoA:propanoyl-CoA 2-C-acetyltransferase, EC 2.3.1.9, 2.3.1.16
   Acetyl-CoA + Propionyl-CoA <-> CoA + 2-Methylacetoacetyl-CoA  (cytosol)
   Genes: HFBJIN_02335 or HFBJIN_18645

3. butanoyl-CoA:acetyl-CoA C-butanoyltransferase, EC 2.3.1.9, 2.3.1.16
   Acetyl-CoA + Butyryl-CoA <-> CoA + 3-Oxohexanoyl-CoA  (cytosol)
   Genes: HFBJIN_02335 or HFBJIN_18645

4. (S)-Hydroxyhexanoyl-CoA:NAD+ oxidoreductase, EC 1.1.1.35
   NAD + (S)-Hydroxyhexanoyl-CoA <-> H+ + NADH + 3-Oxohexanoyl-CoA  (cytosol)
   Genes: HFBJIN_01740 or HFBJIN_05825 or HFBJIN_19555

5. Octanoyl-CoA:acetyl-CoA C-acyltransferase, EC 2.3.1.9, 2.3.1.16
   Acetyl-CoA + Octanoyl-CoA <-> CoA + 3-Oxodecanoyl-CoA  (cytosol)
   Genes: HFBJIN_02335 or HFBJIN_18645

6. (S)-Hydroxydecanoyl-CoA:NAD+ oxidoreductase, EC 1.1.1.35
   NAD + (S)-Hydroxydecanoyl-CoA <-> H+ + NADH + 3-Oxodecanoyl-CoA  (cytosol)
   Genes: HFBJIN_01740 or HFBJIN_05825 or HFBJIN_19555

7. myristoyl-CoA:acetylCoA C-myristoyltransferase, EC 2.3.1.9, 2.3.1.16
   Acetyl-CoA + Myristoyl-CoA <-> CoA + 3-Oxopalmitoyl-CoA  (cytosol)
   Genes: HFBJIN_02335 or HFBJIN_18645

8. (S)-3-Hydroxyhexadecanoyl-CoA:NAD+ oxidoreductase, EC 1.1.1.35
   NAD + (S)-3-Hydroxyhexadecanoyl-CoA <-> H+ + NADH + 3-Oxopalmitoyl-CoA  (cytosol)
   Genes: HFBJIN_01740 or HFBJIN_05825 or HFBJIN_19555

9. Decanoyl-CoA:acetyl-CoA C-acyltransferase, EC 2.3.1.9, 2.3.1.16
   Acetyl-CoA + Decanoyl-CoA <-> CoA + 3-Oxododecanoyl-CoA  (cytosol)
   Genes: HFBJIN_02335 or HFBJIN_18645

10. (S)-3-Hydroxydodecanoyl-CoA:NAD+ oxidoreductase, EC 1.1.1.35
   NAD + (S)-3-Hydroxydodecanoyl-CoA <-> H+ + NADH + 3-Oxododecanoyl-CoA  (cytosol)
   Genes: HFBJIN_01740 or HFBJIN_05825 or HFBJIN_19555

11. Hexanoyl-CoA:acetyl-CoA C-acyltransferase, EC 2.3.1.9, 2.3.1.16
   Acetyl-CoA + Hexanoyl-CoA <-> CoA + 3-Oxooctanoyl-CoA  (cytosol)
   Genes: HFBJIN_02335 or HFBJIN_18645

12. (S)-Hydroxyoctanoyl-CoA:NAD+ oxidoreductase, EC 1.1.1.35
   NAD + (S)-Hydroxyoctanoyl-CoA <-> H+ + NADH + 3-Oxooctanoyl-CoA  (cytosol)
   Genes: HFBJIN_01740 or HFBJIN_05825 or HFBJIN_19555

13. rxn03796, EC 2.3.1.9, 2.3.1.16
   CoA + Benzoyl acetyl-CoA <-> H+ + Acetyl-CoA + Benzoyl-CoA  (cytosol)
   Genes: HFBJIN_02335 or HFBJIN_18645

14. Acyl-CoA:acetyl-CoA C-acyltransferase, EC 2.3.1.9, 2.3.1.16
   Acetyl-CoA + Acyl-CoA <-> CoA + 3-Oxoacyl-CoA  (cytosol)
   Genes: HFBJIN_02335 or HFBJIN_18645

15. (3S)-3-Hydroxyacyl-CoA:NAD+ oxidoreductase, EC 1.1.1.35
   NAD + (S)-3-Hydroxyacyl-CoA <-> H+ + NADH + 3-Oxoacyl-CoA  (cytosol)
   Genes: HFBJIN_01740 or HFBJIN_05825 or HFBJIN_19555

16. Lauroyl-CoA:acetyl-CoA C-acyltransferase, EC 2.3.1.9, 2.3.1.16
   Acetyl-CoA + Lauroyl-CoA <-> CoA + 3-Oxotetradecanoyl-CoA  (cytosol)
   Genes: HFBJIN_02335 or HFBJIN_18645

17. (S)-3-Hydroxytetradecanoyl-CoA:NAD+ oxidoreductase, EC 1.1.1.35
   H+ + NADH + 3-Oxotetradecanoyl-CoA -> NAD + (S)-3-Hydroxytetradecanoyl-CoA  (cytosol)
   Genes: HFBJIN_01740 or HFBJIN_05825 or HFBJIN_19555

18. (S)-3-Hydroxytetradecanoyl-CoA hydro-lyase, EC 4.2.1.74
   (S)-3-Hydroxytetradecanoyl-CoA <-> H2O + (2E)-Tetradecenoyl-CoA  (cytosol)
   Genes: HFBJIN_01720 or HFBJIN_10555 or HFBJIN_23100

19. rxn07681, EC 2.3.1.9, 2.3.1.16
   Acetyl-CoA + OPC6-CoA <-> CoA + 3-Oxo-OPC8-CoA  (cytosol)
   Genes: HFBJIN_02335 or HFBJIN_18645

20. rxn07680, EC 1.1.1.35
   NAD + 3-Hydroxy-OPC8-CoA <-> H+ + NADH + 3-Oxo-OPC8-CoA  (cytosol)
   Genes: HFBJIN_01740 or HFBJIN_05825 or HFBJIN_19555

21. rxn07685, EC 2.3.1.9, 2.3.1.16
   Acetyl-CoA + OPC4-CoA <-> CoA + 3-Oxo-OPC6-CoA  (cytosol)
   Genes: HFBJIN_02335 or HFBJIN_18645

22. rxn07684, EC 1.1.1.35
   NAD + 3-Hydroxy-OPC6-CoA <-> H+ + NADH + 3-Oxo-OPC6-CoA  (cytosol)
   Genes: HFBJIN_01740 or HFBJIN_05825 or HFBJIN_19555

23. rxn07689, EC 2.3.1.9, 2.3.1.16
   Acetyl-CoA + (+)-7-Isojasmonic acid CoA <-> CoA + 3-Oxo-OPC4-CoA  (cytosol)
   Genes: HFBJIN_02335 or HFBJIN_18645

24. rxn07688, EC 1.1.1.35
   NAD + 3-Hydroxy-OPC4-CoA <-> H+ + NADH + 3-Oxo-OPC4-CoA  (cytosol)
   Genes: HFBJIN_01740 or HFBJIN_05825 or HFBJIN_19555

25. rxn07727, EC 2.3.1.9, 2.3.1.16
   Acetyl-CoA + (4Z,7Z,10Z,13Z,16Z,19Z)-Docosahexaenoyl-CoA <-> CoA + (6Z,9Z,12Z,15Z,18Z,21Z)-3-Oxotetracosahexa-6,9,12,15,18,21-enoyl-CoA  (cytosol)
   Genes: HFBJIN_02335 or HFBJIN_18645

26. rxn07743, EC 2.3.1.9, 2.3.1.16
   Acetyl-CoA + (4Z,7Z,10Z,13Z,16Z)-Docosapentaenoyl-CoA <-> CoA + (6Z,9Z,12Z,15Z,18Z)-3-Oxotetracosapenta-6,9,12,15,18-enoyl-CoA  (cytosol)
   Genes: HFBJIN_02335 or HFBJIN_18645

27. 7-methyl-3-oxo-6-octenoyl-CoA:acetyl-CoA C-acyltransferase, EC 2.3.1.9, 2.3.1.16
   CoA + 7-Methyl-3-oxo-6-octenoyl-CoA <-> Acetyl-CoA + 5-Methylhex-4-enoyl-CoA  (cytosol)
   Genes: HFBJIN_02335 or HFBJIN_18645

28. 3-methylcrotonyl-CoA:acetyl-CoA C-acyltransferase, EC 2.3.1.9, 2.3.1.16
   CoA + 5-Methyl-3-oxo-4-hexenoyl-CoA <-> H+ + Acetyl-CoA + Dimethylacryloyl-CoA  (cytosol)
   Genes: HFBJIN_02335 or HFBJIN_18645

29. 3-Hydroxyisopentyl-CoA hydro-lyase, EC 4.2.1.17
   3-Hydroxyisovaleryl-CoA <-> H2O + H+ + Dimethylacryloyl-CoA  (cytosol)
   Genes: HFBJIN_01720 or HFBJIN_10555 or HFBJIN_23100

30. (S)-3-Hydroxybutanoyl-CoA:NAD+ oxidoreductase, EC 1.1.1.35
   NAD + (S)-3-Hydroxybutyryl-CoA <-> H+ + NADH + Acetoacetyl-CoA  (cytosol)
   Genes: HFBJIN_01740 or HFBJIN_19555

31. 3-Hydroxypropionyl-CoA hydro-lyase, EC 4.2.1.116
   3-Hydroxypropanoyl-CoA <-> H2O + Acrylyl-CoA  (cytosol)
   Genes: HFBJIN_01720 or HFBJIN_10555 or HFBJIN_23100

32. (S)-3-Hydroxydodecanoyl-CoA hydro-lyase, EC 4.2.1.74
   (S)-3-Hydroxydodecanoyl-CoA <-> H2O + (2E)-Dodecenoyl-CoA  (cytosol)
   Genes: HFBJIN_01720 or HFBJIN_10555 or HFBJIN_23100

33. (2S,3S)-3-Hydroxy-2-methylbutanoyl-CoA hydro-liase, EC 4.2.1.17
   2-methyl-3-hydroxy-butyryl-CoA <-> H2O + Tiglyl-CoA  (cytosol)
   Genes: HFBJIN_01720 or HFBJIN_10555 or HFBJIN_23100

34. Enoyl-CoA-hydratase-1, EC 4.2.1.17
   H2O + H+ + Tiglyl-CoA <-> 3-Hydroxy-2-methyl-butyryl-CoA  (cytosol)
   Genes: HFBJIN_01720 or HFBJIN_10555 or HFBJIN_23100

35. (S)-3-Hydroxyisobutyryl-CoA hydro-lyase, EC 4.2.1.17
   H2O + Methacrylyl-CoA <-> (S)-3-Hydroxyisobutyryl-CoA  (cytosol)
   Genes: HFBJIN_01720 or HFBJIN_10555 or HFBJIN_23100

36. (S)-3-Hydroxyhexadecanoyl-CoA hydro-lyase, EC 4.2.1.74
   (S)-3-Hydroxyhexadecanoyl-CoA <-> H2O + (2E)-Hexadecenoyl-CoA  (cytosol)
   Genes: HFBJIN_01720 or HFBJIN_10555 or HFBJIN_23100

37. (S)-Hydroxydecanoyl-CoA hydro-lyase, EC 4.2.1.74
   (S)-Hydroxydecanoyl-CoA <-> H2O + (2E)-Decenoyl-CoA  (cytosol)
   Genes: HFBJIN_01720 or HFBJIN_10555 or HFBJIN_23100

38. (S)-Hydroxyoctanoyl-CoA hydro-lyase, EC 4.2.1.74
   (S)-Hydroxyoctanoyl-CoA <-> H2O + (2E)-Octenoyl-CoA  (cytosol)
   Genes: HFBJIN_01720 or HFBJIN_10555 or HFBJIN_23100

39. (S)-Hydroxyhexanoyl-CoA hydro-lyase, EC 4.2.1.74
   (S)-Hydroxyhexanoyl-CoA <-> H2O + (2E)-Hexenoyl-CoA  (cytosol)
   Genes: HFBJIN_01720 or HFBJIN_10555 or HFBJIN_23100

40. 3alpha,7alpha,24-trihydroxy-5beta-cholestanoyl-CoA:NAD+ oxidoreductase, EC 1.1.1.35
   NAD + 3alpha,7alpha,24-Trihydroxy-5beta-cholestanoyl-CoA <-> H+ + NADH + 3alpha,7alpha-Dihydroxy-5beta-24-oxocholestanoyl-CoA  (cytosol)
   Genes: HFBJIN_01740 or HFBJIN_19555

41. acetyl-CoA C-acyltransferase, putative / 3-ketoacyl-CoA thiolase, putative, EC 2.3.1.9, 2.3.1.16
   CoA + 3alpha,7alpha-Dihydroxy-5beta-24-oxocholestanoyl-CoA -> Propionyl-CoA + Chenodeoxyglycocholoyl-CoA  (cytosol)
   Genes: HFBJIN_02335 or HFBJIN_18645

42. 3alpha,7alpha,12alpha,24-tetrahydroxy-5beta-cholestanoyl-CoA:NAD+ oxidoreductase, EC 1.1.1.35
   NAD + 3alpha,7alpha,12alpha,24-Tetrahydroxy-5beta-cholestanoyl-CoA <-> H+ + NADH + 3alpha,7alpha,12alpha-Trihydroxy-5beta-24-oxocholestanoyl-CoA  (cytosol)
   Genes: HFBJIN_01740 or HFBJIN_19555

43. 3alpha,7alpha,12alpha,24-tetrahydroxy-5beta-cholestanoyl-CoA:NAD+ oxidoreductase, EC 1.1.1.35
   NAD + (24R,25R)-3alpha,7alpha,12alpha,24-Tetrahydroxy-5beta-cholestan-26- oyl-CoA <-> H+ + NADH + 3alpha,7alpha,12alpha-Trihydroxy-5beta-24-oxocholestanoyl-CoA  (cytosol)
   Genes: HFBJIN_01740 or HFBJIN_19555

44. (3S)-3-Hydroxyacyl-CoA:NAD+ oxidoreductase, EC 1.1.1.35
   NAD + (Hydroxymethylphenyl)succinyl-CoA <-> H+ + NADH + Benzoylsuccinyl-CoA  (cytosol)
   Genes: HFBJIN_01740 or HFBJIN_19555

45. cis-2-Methyl-5-isopropylhexa-2,5-dienoyl-CoA hydro-lyase, EC 4.2.1.17
   H2O + cis-2-Methyl-5-isopropylhexa-2,5-dienoyl-CoA <-> 3-Hydroxy-2,6-dimethyl-5-methylene-heptanoyl-CoA  (cytosol)
   Genes: HFBJIN_01720 or HFBJIN_10555 or HFBJIN_23100

46. trans-2-Methyl-5-isopropylhexa-2,5-dienoyl-CoA hydro-lyase, EC 4.2.1.17
   H2O + trans-2-Methyl-5-isopropylhexa-2,5-dienoyl-CoA <-> 3-Hydroxy-2,6-dimethyl-5-methylene-heptanoyl-CoA  (cytosol)
   Genes: HFBJIN_01720 or HFBJIN_10555 or HFBJIN_23100

47. (S)-3-hydroxyacyl-CoA:NAD+ oxidoreductase, EC 1.1.1.35
   H+ + NADH + 3-Oxoadipyl-CoA -> NAD + (3S)-3-Hydroxyadipyl-CoA  (cytosol)
   Genes: HFBJIN_01740 or HFBJIN_19555

48. (3S)-3-hydroxyacyl-CoA hydro-lyase, EC 4.2.1.17
   H2O + 5-Carboxy-2-pentenoyl-CoA <-> H+ + (3S)-3-Hydroxyadipyl-CoA  (cytosol)
   Genes: HFBJIN_01720 or HFBJIN_10555 or HFBJIN_23100

49. (3S)-3-Hydroxyacyl-CoA hydro-lyase, EC 4.2.1.74
   (S)-3-Hydroxyacyl-CoA <-> H2O + trans-2-Enoyl-CoA  (cytosol)
   Genes: HFBJIN_01720 or HFBJIN_10555 or HFBJIN_23100

50. (3R)-3-Hydroxyacyl-CoA hydro-lyase, EC 4.2.1.17
   (R)-3-Hydroxyacyl-CoA <-> H2O + cis-2,3-Dehydroacyl-CoA  (cytosol)
   Genes: HFBJIN_01720 or HFBJIN_10555 or HFBJIN_23100

51. rxn07679, EC 4.2.1.74
   3-Hydroxy-OPC8-CoA <-> H2O + trans-2-Enoyl-OPC8-CoA  (cytosol)
   Genes: HFBJIN_01720 or HFBJIN_10555 or HFBJIN_23100

52. rxn07683, EC 4.2.1.74
   3-Hydroxy-OPC6-CoA <-> H2O + trans-2-Enoyl-OPC6-CoA  (cytosol)
   Genes: HFBJIN_01720 or HFBJIN_10555 or HFBJIN_23100

53. rxn07687, EC 4.2.1.74
   3-Hydroxy-OPC4-CoA <-> H2O + trans-2-Enoyl-OPC4-CoA  (cytosol)
   Genes: HFBJIN_01720 or HFBJIN_10555 or HFBJIN_23100

54. 3-hydroxy-5-methylhex-4-enoyl-CoA hydro-lyase, EC 4.2.1.17
   H2O + (2E)-5-Methylhexa-2,4-dienoyl-CoA <-> 3-Hydroxy-5-methylhex-4-enoyl-CoA  (cytosol)
   Genes: HFBJIN_01720 or HFBJIN_10555 or HFBJIN_23100

55. 3-hydroxy-5-methylhex-4-enoyl-CoA:NAD+ oxidoreductase, EC 1.1.1.35
   NAD + 3-Hydroxy-5-methylhex-4-enoyl-CoA <-> H+ + NADH + 5-Methyl-3-oxo-4-hexenoyl-CoA  (cytosol)
   Genes: HFBJIN_01740 or HFBJIN_19555

56. 3-hydroxyacyl-CoA dehydratase (3-hydroxyoctadecanoyl-CoA), EC 4.2.1.17
   (S)-3-Hydroxyoctadecanoyl-CoA <-> H2O + (2E)-Octadecenoyl-CoA  (cytosol)
   Genes: HFBJIN_01720 or HFBJIN_10555 or HFBJIN_23100

57. 3-hydroxyacyl-CoA dehydrogenase (3-oxooctadecanoyl-CoA), EC 1.1.1.35
   NAD + (S)-3-Hydroxyoctadecanoyl-CoA -> H+ + NADH + 3-Oxostearoyl-CoA  (cytosol)
   Genes: HFBJIN_01740 or HFBJIN_19555

58. 3-ketoacyl-CoA thiolase, EC 2.3.1.9, 2.3.1.16
   CoA + 3-Oxostearoyl-CoA -> H+ + Acetyl-CoA + Palmitoyl-CoA  (cytosol)
   Genes: HFBJIN_02335 or HFBJIN_18645

59. Enoyl-CoA hydratase, EC 4.2.1.17
   H2O + H+ + Methacrylyl-CoA <-> 3-Hydroxyisobutyryl-CoA  (cytosol)
   Genes: HFBJIN_01720 or HFBJIN_10555 or HFBJIN_23100

60. 3-Hydroxy-2-methylpropanoate:NAD+ oxidoreductase, EC 1.1.1.35
   NAD + (2R)-3-hydroxy-2-methylpropanoate <-> H+ + NADH + (2S)-2-methyl-3-oxopropanoate  (cytosol)
   Genes: HFBJIN_01740 or HFBJIN_19555